glycine betaine degradation I in an organism or community that the file does not name
Subsystem of GCA_042849935.1 (dienerlab/2026_strain_course), a genome-scale metabolic model of an organism or community that the file does not name. It holds 6 reactions and 2 genes.

reaction | equation | compartment | EC | gene rule | PMID
2-iminopropanoate deaminase | H2O + 2-iminiopropanoate => Pyruvate + NH3 | cytosol | 3.5.99.10 | - | -
L-serine ammonia-lyase | L-Serine => Pyruvate + NH3 | cytosol | 4.3.1.19 | BAABZL010000001_1_5295 | -
L-Serine hydro-lyase (deaminating) | L-Serine <=> H2O + Dehydroalanine | cytosol | 4.3.1.17 | BAABZL010000001_1_5295 | -
2-Aminoacrylate aminohydrolase | H2O + Dehydroalanine => Pyruvate + NH3 | cytosol | 4.3.1.17 | BAABZL010000001_1_5295 | -
5,10-Methylenetetrahydrofolate:glycine hydroxymethyltransferase | H2O + Glycine + 5-10-Methylenetetrahydrofolate <=> L-Serine + Tetrahydrofolate | cytosol | 2.1.2.1 | BAABZL010000001_1_1098 | -
5,10-methylenetetrahydromethanopterin:glycine hydroxymethyltransferase | L-Serine + H4MPT => H2O + Glycine + 5,10-Methylenetetrahydromethanopterin | cytosol | 2.1.2.1 | BAABZL010000001_1_1098 | - Closed in the default model.